One subsystem of AGORA2 Escherichia coli KTE215, a genome-scale metabolic model of Escherichia coli KTE215, version 2.01: 28 reactions and 19 genes.

reaction | equation | compartment | EC | gene rule | PMID
oxidoreductase | 2-Octaprenyl-3-methyl-6-methoxy-1,4-benzoquinone + Nicotinamide adenine dinucleotide phosphate - reduced + O2 -> Water + Nicotinamide adenine dinucleotide phosphate + 2-Octaprenyl-3-methyl-5-hydroxy-6-methoxy-1,4-benzoquinone | cytosol | 1.14.13.- | 1181761.3.790_16.peg | -
3-demethylubiquinone-9 3-o-methyltransferase | S-Adenosyl-L-methionine + 2-Octaprenyl-3-methyl-5-hydroxy-6-methoxy-1,4-benzoquinone <-> S-Adenosyl-L-homocysteine + Ubiquinone-8 | cytosol | 2.1.1.64 | 1181761.3.2529_11.peg or 1181761.3.2529_11.peg or 1181761.3.73_11.peg or 1181761.3.73_11.peg or 1181761.3.74_11.peg or 1181761.3.74_11.peg | -
S-adenosylmethione,2-demthylmenaquinone methyltransferase (menaquinone 7) | S-Adenosyl-L-homocysteine + Menaquinol 7 + Nicotinamide adenine dinucleotide phosphate -> 2-Demethylmenaquinone 7 + S-Adenosyl-L-methionine + Nicotinamide adenine dinucleotide phosphate - reduced | cytosol | - | - | -
1,4-dihydroxy-2-naphthoate polyprenyltransferase | 2-Demethylmenaquinone 7 + Carbon dioxide + Nicotinamide adenine dinucleotide - reduced + Diphosphate -> 1,4-Dihydroxy-2-naphthoate + all-trans-Heptaprenyl diphosphate + Nicotinamide adenine dinucleotide | cytosol | 2.5.1.74 | - | -
1,4-dihydroxy-2-naphthoate octaprenyltransferase | 1,4-Dihydroxy-2-naphthoate + all-trans-Octaprenyl diphosphate -> 2-Demethylmenaquinone 8 + Carbon dioxide + proton + Diphosphate | cytosol | - | 1181761.3.4416.peg | -
S-adenosylmethione:2-demthylmenaquinone methyltransferase (menaquinone 8) | 2-Demethylmenaquinone 8 + S-Adenosyl-L-methionine <-> S-Adenosyl-L-homocysteine + proton + Menaquinone 8 | cytosol | - | 1181761.3.4322.peg | -
1,4-dihydroxy-2-naphthoate octaprenyltransferase | 1,4-Dihydroxy-2-naphthoate + proton + all-trans-Octaprenyl diphosphate -> 2-Demethylmenaquinol 8 + Carbon dioxide + Diphosphate | cytosol | 2.5.1.74 | - | -
S-adenosylmethione:2-demthylmenaquinole methyltransferase (menaquinone 8) | 2-Demethylmenaquinol 8 + S-Adenosyl-L-methionine -> S-Adenosyl-L-homocysteine + proton + Menaquinol 8 | cytosol | 2.1.1.163 | - | -
3-Dimethylubiquinonol 3-methyltransferase | 2-Octaprenyl-3-methyl-5-hydroxy-6-methoxy-1,4-benzoquinol + S-Adenosyl-L-methionine -> S-Adenosyl-L-homocysteine + proton + Ubiquinol-8 | cytosol | 2.1.1.64 | - | -
2-octaprenyl-6-hydroxyphenol methylase | 2-Octaprenyl-6-hydroxyphenol + S-Adenosyl-L-methionine -> 2-Octaprenyl-6-methoxyphenol + S-Adenosyl-L-homocysteine + proton | cytosol | 2.1.1.222, 2.1.1.64 | 1181761.3.2529_11.peg or 1181761.3.2529_11.peg or 1181761.3.73_11.peg or 1181761.3.73_11.peg or 1181761.3.74_11.peg or 1181761.3.74_11.peg | -
2-octaprenyl-6-methoxyphenol hydroxylase | 2-Octaprenyl-6-methoxyphenol + O2 -> 2-Octaprenyl-6-methoxy-1,4-benzoquinone + Water | cytosol | 1.14.13.- | 1181761.3.3199.peg | -
2-octaprenyl-6-methoxyphenol hydroxylase (anaerobic) | 2-Octaprenyl-6-methoxyphenol + 2 ATP + 3 Water + Nicotinamide adenine dinucleotide -> 2-Octaprenyl-6-methoxy-1,4-benzoquinol + 2 ADP + 3 proton + Nicotinamide adenine dinucleotide - reduced + 2 hydrogenphosphate | cytosol | 1.14.13.- | - | -
2-Octaprenyl-6-methoxy-benzoquinol methylase | 2-Octaprenyl-6-methoxy-1,4-benzoquinol + S-Adenosyl-L-methionine -> 2-Octaprenyl-3-methyl-6-methoxy- 1,4-benzoquinol + S-Adenosyl-L-homocysteine + proton | cytosol | 2.1.1.201 | - | -
2-Octaprenyl-3-methyl-6-methoxy-1,4-benzoquinol hydroxylase (anaerobic) | 2-Octaprenyl-3-methyl-6-methoxy- 1,4-benzoquinol + 2 ATP + 3 Water + Nicotinamide adenine dinucleotide -> 2-Octaprenyl-3-methyl-5-hydroxy-6-methoxy-1,4-benzoquinol + 2 ADP + 3 proton + Nicotinamide adenine dinucleotide - reduced + 2 hydrogenphosphate | cytosol | 1.14.13.- | - | -
Chorismate pyruvate lyase | chorismate -> 4-hydroxybenzoate + Pyruvate | cytosol | 4.1.3.40 | 1181761.3.4534_1.peg | -
Hydroxybenzoate octaprenyltransferase | 4-hydroxybenzoate + all-trans-Octaprenyl diphosphate -> 3-Octaprenyl-4-hydroxybenzoate + Diphosphate | cytosol | 2.5.1.39 | 1181761.3.4535_4.peg | -
Octaprenyl-hydroxybenzoate decarboxylase | 3-Octaprenyl-4-hydroxybenzoate + proton -> 2-Octaprenylphenol + Carbon dioxide | cytosol | 4.1.1.- | 1181761.3.4330_6.peg | -
R04987 | 2-Octaprenylphenol + proton + Nicotinamide adenine dinucleotide phosphate - reduced + O2 -> 2-Octaprenyl-6-hydroxyphenol + Water + Nicotinamide adenine dinucleotide phosphate | cytosol | 1.14.13.- | 1181761.3.3198.peg | -
2-Octaprenylphenol hydroxylase (anaerobic) | 2-Octaprenylphenol + 2 ATP + 3 Water + Nicotinamide adenine dinucleotide -> 2-Octaprenyl-6-hydroxyphenol + 2 ADP + 3 proton + Nicotinamide adenine dinucleotide - reduced + 2 hydrogenphosphate | cytosol | - | - | -
2 succinyl 6 hydroxy 2 4 cyclohexadiene 1 carboxylate synthase | 2-Oxoglutarate + proton + Isochorismate <-> 2-Succinyl-6-hydroxy-2,4-cyclohexadiene-1-carboxylate + Carbon dioxide + Pyruvate | cytosol | 4.2.99.20, 2.2.1.9 | - | -
O-succinylbenzoate-CoA synthase | 2-Succinyl-6-hydroxy-2,4-cyclohexadiene-1-carboxylate -> Water + o-Succinylbenzoate | cytosol | 4.2.1.- | 1181761.3.2561.peg | -
o-succinylbenzoate-CoA ligase | ATP + Coenzyme A + o-Succinylbenzoate -> AMP + Diphosphate + O-Succinylbenzoyl-CoA | cytosol | 6.2.1.26 | 1181761.3.2560.peg | -
1,4-dihydroxy-2-naphthoyl-CoA synthase | proton + O-Succinylbenzoyl-CoA -> 1,4-Dihydroxy-2-naphthoyl-CoA + Water | cytosol | - | A175_RS10930 | -
1,4-dihydroxy-2-naphthoyl-CoA hydrolase | 1,4-Dihydroxy-2-naphthoyl-CoA + Water -> Coenzyme A + 1,4-Dihydroxy-2-naphthoate + proton | cytosol | - | 1181761.3.1885.peg | -
naphthoate synthase | O-Succinylbenzoyl-CoA -> Coenzyme A + 1,4-Dihydroxy-2-naphthoate | cytosol | 4.1.3.36 | 1181761.3.2562.peg | -
isochorismate synthase | chorismate <-> Isochorismate | cytosol | 5.4.99.6 | 1181761.3.2565.peg | -
2-succinyl-5-enolpyruvyl-6-hydroxy-3-cyclohexene-1-carboxylic-acid synthase | 2-Oxoglutarate + proton + Isochorismate -> 2-Succinyl-5-enolpyruvyl-6-hydroxy-3-cyclohexene-1-carboxylate + Carbon dioxide | cytosol | 2.2.1.9 | 1181761.3.2564.peg | -
2-succinyl-6-hydroxy-2,4-cyclohexadiene-1-carboxylate synthase | 2-Succinyl-5-enolpyruvyl-6-hydroxy-3-cyclohexene-1-carboxylate -> 2-Succinyl-6-hydroxy-2,4-cyclohexadiene-1-carboxylate + Pyruvate | cytosol | 4.2.99.20 | 1181761.3.2563.peg | -

Genes: 1181761.3.790_16.peg, 1181761.3.3199.peg, 1181761.3.4322.peg, 1181761.3.4534_1.peg, 1181761.3.4416.peg, A175_RS10930, 1181761.3.2529_11.peg, 1181761.3.73_11.peg, 1181761.3.74_11.peg, 1181761.3.4535_4.peg, 1181761.3.2565.peg, 1181761.3.1885.peg, 1181761.3.3198.peg, 1181761.3.2562.peg, 1181761.3.4330_6.peg, 1181761.3.2564.peg, 1181761.3.2563.peg, 1181761.3.2560.peg, 1181761.3.2561.peg

Subsystem: Ubiquinone and other terpenoid-quinone biosynthesis